Pantothenate and CoA biosynthesis in Ralstonia pseudosolanacearum GMI1000
Subsystem of Ralstonia_solanacearum_GMI1000_SEED_model (cdanielmachado/carveme_paper), a genome-scale metabolic model of Ralstonia pseudosolanacearum GMI1000. It holds 12 reactions and 23 genes.
The model file names no subsystems; reactions are grouped by the subsystem or pathway that their identifiers have in BiGG, VMH, KEGG or MetaCyc, so a group may be only a fragment of its pathway.

- CO2 + ALCTT ⇌ 2 Pyruvate + H+ in the cytosol_0. pyruvate pyruvate acetaldehydetransferase decarboxylating (EC 2.2.1.6), encoded by WP_011002008.1.
- CoA + apo-ACP ⇌ Adenosine 3-5-bisphosphate + ACP in the cytosol_0. CoA:apo-[acyl-carrier-protein] pantetheinephosphotransferase (EC 2.7.8.-, 2.7.8.7), encoded by RS_RS05285.
- ATP + PAN ⇌ ADP + H+ + 4-phosphopantothenate in the cytosol_0. ATP:pantothenate 4'-phosphotransferase (EC 2.7.1.33), encoded by RS_RS01530.
- CTP + L-Cysteine + 4-phosphopantothenate → PPi + CMP + 2 H+ + (R)-4'-Phosphopantothenoyl-L-cysteine in the cytosol_0. 4 Phosphopantothenate L cysteine ligase (EC 6.3.2.5), encoded by RS_RS12355.
- H+ + (R)-4'-Phosphopantothenoyl-L-cysteine → CO2 + Phosphopantetheine in the cytosol_0. N-[(R)-4'-Phosphopantothenoyl]-L-cysteine carboxy-lyase (EC 4.1.1.36), encoded by (RS_RS12355 and RS_RS12355) or (WP_011004347.1 or RS_RS22240).
- ATP + Phosphopantetheine ⇌ PPi + Dephospho-CoA in the cytosol_0. ATP:pantetheine-4'-phosphate adenylyltransferase (EC 2.7.7.3), encoded by coaD or RS_RS01925.
- ATP + Dephospho-CoA → ADP + CoA + H+ in the cytosol_0. ATP:dephospho-CoA 3'-phosphotransferase (EC 2.7.1.24), encoded by RS_RS14145 or WP_011002734.1.
- ATP + L-Cysteine + 4-phosphopantothenate → PPi + AMP + 2 H+ + (R)-4'-Phosphopantothenoyl-L-cysteine in the cytosol_0. 4 Phosphopantothenate L cysteine ligase (EC 6.3.2.5, 6.3.2.51), encoded by RS_RS12355.
- NADP + Pantoate ⇌ NADPH + H+ + 2-Dehydropantoate in the cytosol_0. Pantoate NADP plus 2 oxidoreductase (EC 1.1.1.169), encoded by (RS_RS10410 or WP_011002007.1) or (RS_RS16840 or WP_011003243.1 or WP_011004528.1 or RS_RS23145 or RS_RS00860 or WP_011000141.1) or (WP_011004528.1 or WP_011003243.1 or RS_RS16840 or WP_011000141.1 or RS_RS00860 or RS_RS23145).
- H2O + 3-Methyl-2-oxobutanoate + 5-10-Methylenetetrahydrofolate ⇌ Tetrahydrofolate + 2-Dehydropantoate in the cytosol_0. 5 10 Methylenetetrahydrofolate 3 methyl 2 oxobutanoate hydroxymethyltransferase (EC 2.1.2.11), encoded by (RS_RS13180 or WP_011002540.1) or RS_RS02505.
- NADPH + H+ + ALCTT ⇌ NADP + 2,3-Dihydroxy-isovalerate in the cytosol_0. 2,3-Dihydroxy-3-methylbutanoate:NADP+ oxidoreductase (isomerizing) (EC 1.1.1.86), encoded by (WP_011002007.1 or RS_RS10410) or (WP_011002007.1 or RS_RS10410).
- 2,3-Dihydroxy-isovalerate → H2O + 3-Methyl-2-oxobutanoate in the cytosol_0. 2,3-Dihydroxy-3-methylbutanoate hydro-lyase (EC 4.2.1.9), encoded by RS_RS12105 or WP_011002332.1.